One subsystem of AGORA2 Enterococcus faecalis CH188, a genome-scale metabolic model of Enterococcus faecalis CH188, version 2.01: 35 reactions and 68 genes.

1. 6-phospho-beta-glucosidase, EC 3.2.1.86
   H2O + Salicin 6-phosphate -> 2-(Hydroxymethyl)phenol + D-Glucose 6-phosphate  (cytosol)
   Genes: EFNG_RS15905 or WP_002357694.1 or EFNG_RS06095 or WP_002380654.1 or EFNG_RS11835 or EFNG_RS15060 or EFNG_RS11225 or WP_002369370.1 or EFNG_RS06090 or EFNG_RS10455 or EFNG_RS06185 or WP_002355206.1 or WP_002298389.1 or WP_002379945.1 or WP_002366048.1

2. alpha-D-Glucose 6-phosphate ketol-isomerase, EC 5.3.1.9
   D-Glucose 6-phosphate <-> beta-D-glucose 6-phosphate  (cytosol)
   Genes: WP_002357685.1 or EFNG_RS11250

3. beta-D-Glucose 6-phosphate ketol-isomerase, EC 5.3.1.9
   beta-D-glucose 6-phosphate <-> D-Fructose 6-phosphate  (cytosol)
   Genes: EFNG_RS11250 or WP_002357685.1

4. Phosphofructokinase, EC 2.7.1.11
   ATP + D-Fructose 6-phosphate -> ADP + D-Fructose 1,6-bisphosphate + H+  (cytosol)
   Genes: 565644.5.814_22.peg

5. Fructose-Bisphosphate Aldolase, EC 4.1.2.13
   D-Fructose 1,6-bisphosphate <-> Dihydroxyacetone phosphate + Glyceraldehyde 3-phosphate  (cytosol)
   Genes: 565644.5.2255_5.peg

6. Triose-Phosphate Isomerase, EC 5.3.1.1
   Dihydroxyacetone phosphate <-> Glyceraldehyde 3-phosphate  (cytosol)
   Genes: 565644.5.1522_45.peg or 565644.5.1884_45.peg

7. Glyceraldehyde-3-Phosphate Dehydrogenase, EC 1.2.1.12, 1.2.1.59
   Glyceraldehyde 3-phosphate + NAD+ + phosphate <-> 3-Phospho-D-glyceroyl phosphate + H+ + NADH  (cytosol)

8. Diphosphoglyceromutase, EC 5.4.2.4
   3-Phospho-D-glyceroyl phosphate <-> 2,3-bisphosphonato-D-glycerate(5-) + H+  (cytosol)
   Genes: EFNG_RS15260

9. Phosphoglycerate Kinase, EC 2.7.2.3
   3-Phospho-D-glycerate + ATP <-> 3-Phospho-D-glyceroyl phosphate + ADP  (cytosol)
   Genes: 565644.5.1523_30.peg

10. Fructose-Bisphosphatase, EC 3.1.3.11
   D-Fructose 1,6-bisphosphate + H2O -> D-Fructose 6-phosphate + phosphate  (cytosol)
   Genes: 565644.5.1075_9.peg

11. Glucose-6-Phosphate Isomerase, EC 5.3.1.9
   D-Glucose 6-phosphate <-> D-Fructose 6-phosphate  (cytosol)
   Genes: 565644.5.1059_27.peg

12. phosphoglucomutase, EC 5.4.2.2
   beta D-Glucose 1-phosphate <-> beta-D-glucose 6-phosphate  (cytosol)
   Genes: (WP_002355844.1 or EFNG_RS19220 or WP_002367457.1 or EFNG_RS08970) or (EFNG_RS08970 or WP_002367457.1 or WP_002355844.1 or EFNG_RS19220)

13. Phosphoglucomutase, EC 5.4.2.2, 5.4.2.5, 5.4.2.8
   D-Glucose 1-phosphate <-> D-Glucose 6-phosphate  (cytosol)
   Genes: (WP_002380084.1 or WP_002380590.1) or (EFNG_RS08970 or WP_002367457.1 or EFNG_RS19220 or WP_002355844.1)

14. Salicin 6 phosphate glucohydrolase, EC 3.2.1.86
   H2O + Salicin 6-phosphate -> 2-(Hydroxymethyl)phenol + beta-D-glucose 6-phosphate  (cytosol)
   Genes: (WP_002366048.1 or WP_002379945.1 or WP_002298389.1 or WP_002355206.1 or EFNG_RS06185 or EFNG_RS06090 or WP_002369370.1 or EFNG_RS10455 or EFNG_RS11225 or EFNG_RS15060 or EFNG_RS11835 or WP_002380654.1 or EFNG_RS06095 or WP_002357694.1 or EFNG_RS15905) or (WP_002380654.1 or EFNG_RS11835 or EFNG_RS15905 or EFNG_RS06095 or WP_002357694.1 or EFNG_RS11225 or WP_002369370.1 or EFNG_RS06090 or EFNG_RS10455 or EFNG_RS15060 or WP_002355206.1 or WP_002298389.1 or EFNG_RS06185 or WP_002366048.1 or WP_002379945.1)

15. Arbutin 6-phosphate glucohydrolase, EC 3.2.1.86
   Arbutin 6-phosphate + H2O -> D-Glucose 6-phosphate + Hydroquinone  (cytosol)
   Genes: WP_002357694.1 or EFNG_RS06095 or EFNG_RS15905 or EFNG_RS11835 or WP_002380654.1 or EFNG_RS15060 or EFNG_RS10455 or WP_002369370.1 or EFNG_RS06090 or EFNG_RS11225 or EFNG_RS06185 or WP_002298389.1 or WP_002355206.1 or WP_002379945.1 or WP_002366048.1

16. Arbutin 6-phosphate glucohydrolase, EC 3.2.1.86
   Arbutin 6-phosphate + H2O -> beta-D-glucose 6-phosphate + Hydroquinone  (cytosol)
   Genes: (WP_002357694.1 or EFNG_RS06095 or EFNG_RS15905 or EFNG_RS11835 or WP_002380654.1 or EFNG_RS15060 or EFNG_RS10455 or WP_002369370.1 or EFNG_RS06090 or EFNG_RS11225 or EFNG_RS06185 or WP_002298389.1 or WP_002355206.1 or WP_002379945.1 or WP_002366048.1) or (EFNG_RS15060 or EFNG_RS11225 or WP_002369370.1 or EFNG_RS06090 or EFNG_RS10455 or EFNG_RS15905 or WP_002357694.1 or EFNG_RS06095 or WP_002380654.1 or EFNG_RS11835 or WP_002379945.1 or WP_002366048.1 or EFNG_RS06185 or WP_002298389.1 or WP_002355206.1)

17. alpha-D-Hexose 1-phosphate 1,6-phosphomutase
   alpha-D-Hexose 1-phosphate <-> alpha-D-Hexose 6-phosphate  (cytosol)
   Genes: EFNG_RS19220 or WP_002355844.1 or EFNG_RS08970 or WP_002367457.1

18. alcohol dehydrogenase (ethanol), EC 1.1.1.1, 1.1.1.71
   Ethanol + NAD+ <-> Acetaldehyde + H+ + NADH  (cytosol)
   Genes: (WP_002380323.1 or EFNG_RS11970 or EFNG_RS08695 or WP_002380965.1) or (WP_002380323.1 or EFNG_RS11970 or EFNG_RS08695 or WP_002380965.1)

19. Aldehyde Dehydrogenase (Acetaldehyde, NAD), EC 1.2.1.3, 1.2.1.5
   Acetaldehyde + H2O + NAD+ -> Acetate + 2 H+ + NADH  (cytosol)
   Genes: WP_002379908.1

20. Acetyl Coenzyme A Synthetase, EC 6.2.1.1
   Acetate + ATP + CoA -> Acetyl-CoA + AMP + Diphosphate  (cytosol)

21. pyruvate dehydrogenase (dihydrolipoamide) reversible, EC 2.3.1.12
   S-Acetyldihydrolipoamide + CoA <-> Acetyl-CoA + dihydrolipoamide  (cytosol)
   Genes: EFNG_RS10945

22. pyruvate dehydrogenase (dihydrolipoamide dehydrogenase), EC 1.8.1.4
   dihydrolipoamide + NAD+ -> H+ + lipoamide + NADH  (cytosol)
   Genes: EFNG_RS12090 or EFNG_RS10950 or EFNG_RS18185

23. 6-phospho-beta-glucosidase, EC 3.2.1.86
   6-Phospho-beta-D-glucosyl-(1,4)-D-glucose + H2O -> D-Glucose 6-phosphate + D-glucose  (cytosol)
   Genes: (EFNG_RS11225 or WP_002369370.1 or EFNG_RS06090 or EFNG_RS10455 or EFNG_RS15060 or WP_002380654.1 or EFNG_RS11835 or EFNG_RS15905 or EFNG_RS06095 or WP_002357694.1 or WP_002366048.1 or WP_002379945.1 or WP_002355206.1 or WP_002298389.1 or EFNG_RS06185) or (WP_002380654.1 or EFNG_RS11835 or EFNG_RS15905 or EFNG_RS06095 or WP_002357694.1 or EFNG_RS11225 or WP_002369370.1 or EFNG_RS10455 or EFNG_RS06090 or EFNG_RS15060 or WP_002298389.1 or WP_002355206.1 or EFNG_RS06185 or WP_002366048.1 or WP_002379945.1)

24. aldose 1-epimerase (glucose), reversible, EC 5.1.3.3
   beta D-glucose <-> D-glucose  (cytosol)
   Genes: WP_002380326.1 or EFNG_RS09590 or EFNG_RS08965

25. Hexokinase (D-Glucose:ATP), EC 2.7.1.1, 2.7.1.2
   ATP + D-glucose -> ADP + D-Glucose 6-phosphate + H+  (cytosol)
   Genes: WP_002356333.1 or EFNG_RS17345

26. Enolase, EC 4.2.1.11
   D-Glycerate 2-phosphate <-> H2O + Phosphoenolpyruvate  (cytosol)
   Genes: 565644.5.1521_3.peg

27. Pyruvate Kinase, EC 2.7.1.40
   ADP + H+ + Phosphoenolpyruvate -> ATP + Pyruvate  (cytosol)
   Genes: 565644.5.815_36.peg

28. L-Lactate Dehydrogenase, EC 1.1.1.27
   L-lactate + NAD+ <-> H+ + NADH + Pyruvate  (cytosol)
   Genes: (WP_002356251.1 or EFNG_RS05590 or EFNG_RS07520 or WP_002358635.1) or (EFNG_RS05590 or WP_002356251.1 or EFNG_RS07520 or WP_002358635.1)

29. Pyruvate,phosphate dikinase., EC 2.7.9.1
   ATP + phosphate + Pyruvate -> AMP + H+ + Phosphoenolpyruvate + Diphosphate  (cytosol)
   Genes: EFNG_RS09300 or WP_002363418.1

30. fructose-1-phosphate kinase, EC 2.7.1.56
   ATP + D-Fructose 1-phosphate -> ADP + D-Fructose 1,6-bisphosphate + H+  (cytosol)
   Genes: ((EFNG_RS07110 or WP_002380384.1 or WP_002363040.1 or EFNG_RS07780 or EFNG_RS12795) and (EFNG_RS07780 or WP_002363177.1 or WP_002355534.1 or EFNG_RS07895)) or (WP_002382071.1 or EFNG_RS09595)

31. ATPD-glucose 6-phosphotransferase, EC 2.7.1.1
   ATP + beta D-glucose -> ADP + beta-D-glucose 6-phosphate + H+  (cytosol)
   Genes: EFNG_RS17345 or WP_002356333.1

32. 3-Phospho-D-erythronate hydro-lyase
   3-Phospho-D-erythronate <-> H2O + Phosphoenol-4-deoxy-3-tetrulosonate  (cytosol)
   Genes: WP_002355325.1 or EFNG_RS06920

33. Phosphofructokinase, EC 2.7.1.11
   ATP + D-Tagatose 6-phosphate -> ADP + H+ + D-Tagatose 1,6-biphosphate  (cytosol)
   Genes: ((EFNG_RS07895 or WP_002355534.1 or WP_002363177.1 or EFNG_RS07780) and (EFNG_RS12795 or EFNG_RS07780 or WP_002363040.1 or WP_002380384.1 or EFNG_RS07110)) or EFNG_RS09400 or EFNG_RS08000 or (WP_002382071.1 or EFNG_RS09595)

34. Phosphoglycerate Mutase, EC 5.4.2.1, 5.4.2.11, 5.4.2.12
   D-Glycerate 2-phosphate <-> 3-Phospho-D-glycerate  (cytosol)
   Genes: 565644.5.205_33.peg

35. D-Glyceraldehyde:NAD+ Oxidoreductase Ec:1.2.1.3
   D-Glyceraldehyde + H2O + NAD+ <-> D-glycerate + 2 H+ + NADH  (cytosol)
   Genes: WP_002379908.1

Subsystem: Glycolysis/gluconeogenesis